sbicolor_plastidial_model_noOrganellar_duplicated (samseaver/omic_amn_mm): oxygenic photosynthesis
Organism: an organism or community that the file does not name
3 reactions and 20 genes.
The model file names no subsystems; reactions are grouped by the subsystem or pathway that their identifiers have in BiGG, VMH, KEGG or MetaCyc, so a group may be only a fragment of its pathway.

- 2 Reduced-ferredoxins + NADP + H+ => 2 Oxidized-ferredoxins + NADPH in the d0. NADP+:ferredoxin oxidoreductase (EC 1.18.1.2), encoded by Sobic.003G431700 or Sobic.010G005500 or Sobic.002G033400 or Sobic.001G067100.
- 2 Oxidized-Plastocyanins + (all-E)-2,3-dimethyl-5-(3,7,11,15,19,23,27,31,35-nonamethyl-2,6,10,14,18,22,26,30,34-hexatricontanonaenyl)-1,4-benzenediol => (all-E)-2,3-dimethyl-5-(3,7,11,15,19,23,27,31,35-nonamethyl-2,6,10,14,18,22,26,30,34-hexatricontanonaenyl)-2,5-cyclohexadiene-1-4-dione + 2 Plastocyanin-Reduced + 2 H+ in the d0. cytochrome b6/ complex (EC 1.10.9.1, 1.10.99.1), encoded by Sobic.009G143100.
- 4 hn + 2 H2O + 2 (all-E)-2,3-dimethyl-5-(3,7,11,15,19,23,27,31,35-nonamethyl-2,6,10,14,18,22,26,30,34-hexatricontanonaenyl)-2,5-cyclohexadiene-1-4-dione => O2 + 2 (all-E)-2,3-dimethyl-5-(3,7,11,15,19,23,27,31,35-nonamethyl-2,6,10,14,18,22,26,30,34-hexatricontanonaenyl)-1,4-benzenediol in the d0. H2O:plastoquinone reductase (light-dependent) (EC 1.10.3.9), encoded by (Sobic.002G032700 or Sobic.007G071500) and (Sobic.003G313000 or Sobic.003G419900 or Sobic.009G191300) and Sobic.003G370000 and Sobic.010G241000 and Sobic.002G030200 and Sobic.002G329600 and Sobic.001G382100 and Sobic.004G193400 and Sobic.003G055300 and Sobic.007G023300 and Sobic.010G277600 and Sobic.007G173800.